Pathway: Alanine, aspartate and glutamate metabolism - Candidatus Tremblaya princeps PCIT
KEGG pathway tpn00250
Organism: Candidatus Tremblaya princeps PCIT (Prokaryotes > Bacteria > Betaproteobacteria > Tremblayella)
Derived from the reference map by orthology, which does not show that the pathway is active here.
Only part of this genome's gene assignments is listed here.
Class: Metabolism > Amino acid metabolism

Reactions:
* L-Aspartate => N-(L-Arginino)succinate. ATP + L-Citrulline + L-Aspartate <=> AMP + Diphosphate + N-(L-Arginino)succinate (R01954, EC 6.3.4.5). Catalysed by argininosuccinate synthase: argG (TPPCIT_010).
